One subsystem of AGORA2 Eubacterium rectale ERR1203958, a genome-scale metabolic model of Eubacterium rectale ERR1203958, version 2.01: 132 reactions and 86 genes.

1. 4-aminobenzoic acid transport via proton symport
   4-Aminobenzoate [extracellular space] + proton [extracellular space] -> 4-Aminobenzoate [cytosol] + proton [cytosol]

2. Transport of 4-Aminobutyrate  via Proton Symport, Reversible
   4-Aminobutanoate [extracellular space] + proton [extracellular space] <-> 4-Aminobutanoate [cytosol] + proton [cytosol]

3. N-Acetyl-D-glucosamine transport via PEP:Pyr PTS, EC 2.7.1.69
   N-acetyl-D-glucosamine [extracellular space] + Phosphoenolpyruvate [cytosol] -> N-acetyl-D-glucosamine 6-phosphate(2-) [cytosol] + Pyruvate [cytosol]
   Genes: ERR1203958.contigs.RAST.CDS.1469 and ERR1203958.contigs.RAST.CDS.938 and unknown gene and ERR1203958.contigs.RAST.CDS.938

4. acetate transporter
   Acetate [extracellular space] <-> Acetate [cytosol]

5. adenine transport in via proton symport
   Adenine [extracellular space] + proton [extracellular space] -> Adenine [cytosol] + proton [cytosol]

6. Adenosylcobalamin transport via ABC system
   Adenosylcobalamin [extracellular space] + ATP [cytosol] + Water [cytosol] -> Adenosylcobalamin [cytosol] + ADP [cytosol] + proton [cytosol] + hydrogenphosphate [cytosol]
   Genes: ERR1203958.contigs.RAST.CDS.2866 and ERR1203958.contigs.RAST.CDS.2867 and ERR1203958.contigs.RAST.CDS.2865

7. L-alanyl-L-aspartate transport via ABC system
   L-alanyl-L-aspartate [extracellular space] + ATP [cytosol] + Water [cytosol] -> ADP [cytosol] + L-alanyl-L-aspartate [cytosol] + proton [cytosol] + hydrogenphosphate [cytosol]
   Genes: ERR1203958.contigs.RAST.CDS.724 or ERR1203958.contigs.RAST.CDS.722 or ERR1203958.contigs.RAST.CDS.723 or ERR1203958.contigs.RAST.CDS.813 or (ERR1203958.contigs.RAST.CDS.725 or ERR1203958.contigs.RAST.CDS.2526)

8. L-alanyl-L-glutamine transport via ABC system
   L-alanyl-L-glutamine [extracellular space] + ATP [cytosol] + Water [cytosol] -> ADP [cytosol] + L-alanyl-L-glutamine [cytosol] + proton [cytosol] + hydrogenphosphate [cytosol]
   Genes: ERR1203958.contigs.RAST.CDS.724 or ERR1203958.contigs.RAST.CDS.722 or ERR1203958.contigs.RAST.CDS.723 or ERR1203958.contigs.RAST.CDS.813 or (ERR1203958.contigs.RAST.CDS.725 or ERR1203958.contigs.RAST.CDS.2526)

9. L-alanyl-L-glutamate transport via ABC system
   L-alanyl-L-glutamate [extracellular space] + ATP [cytosol] + Water [cytosol] -> ADP [cytosol] + L-alanyl-L-glutamate [cytosol] + proton [cytosol] + hydrogenphosphate [cytosol]
   Genes: ERR1203958.contigs.RAST.CDS.724 or ERR1203958.contigs.RAST.CDS.722 or ERR1203958.contigs.RAST.CDS.723 or ERR1203958.contigs.RAST.CDS.813 or (ERR1203958.contigs.RAST.CDS.725 or ERR1203958.contigs.RAST.CDS.2526)

10. L-alanylglycine transport via ABC system
   L-alanylglycine [extracellular space] + ATP [cytosol] + Water [cytosol] -> ADP [cytosol] + L-alanylglycine [cytosol] + proton [cytosol] + hydrogenphosphate [cytosol]
   Genes: ERR1203958.contigs.RAST.CDS.724 or ERR1203958.contigs.RAST.CDS.722 or ERR1203958.contigs.RAST.CDS.723 or ERR1203958.contigs.RAST.CDS.813 or (ERR1203958.contigs.RAST.CDS.2526 or ERR1203958.contigs.RAST.CDS.725)

11. L-alanyl-L-histidine transport via ABC system
   L-alanyl-L-histidine [extracellular space] + ATP [cytosol] + Water [cytosol] -> ADP [cytosol] + L-alanyl-L-histidine [cytosol] + proton [cytosol] + hydrogenphosphate [cytosol]
   Genes: ERR1203958.contigs.RAST.CDS.724 or ERR1203958.contigs.RAST.CDS.722 or ERR1203958.contigs.RAST.CDS.723 or ERR1203958.contigs.RAST.CDS.813 or (ERR1203958.contigs.RAST.CDS.725 or ERR1203958.contigs.RAST.CDS.2526)

12. L-alanyl-L-leucine transport via ABC system
   L-alanyl-L-leucine [extracellular space] + ATP [cytosol] + Water [cytosol] -> ADP [cytosol] + L-alanyl-L-leucine [cytosol] + proton [cytosol] + hydrogenphosphate [cytosol]
   Genes: ERR1203958.contigs.RAST.CDS.724 or ERR1203958.contigs.RAST.CDS.722 or ERR1203958.contigs.RAST.CDS.723 or ERR1203958.contigs.RAST.CDS.813 or (ERR1203958.contigs.RAST.CDS.725 or ERR1203958.contigs.RAST.CDS.2526)

13. L-alanyl-L-threonine transport via ABC system
   L-alanyl-L-threonine [extracellular space] + ATP [cytosol] + Water [cytosol] -> ADP [cytosol] + L-alanyl-L-threonine [cytosol] + proton [cytosol] + hydrogenphosphate [cytosol]
   Genes: ERR1203958.contigs.RAST.CDS.724 or ERR1203958.contigs.RAST.CDS.722 or ERR1203958.contigs.RAST.CDS.723 or ERR1203958.contigs.RAST.CDS.813 or (ERR1203958.contigs.RAST.CDS.725 or ERR1203958.contigs.RAST.CDS.2526)

14. L-Alanine Reversible Transport via Proton Symport
   L-alanine [extracellular space] + proton [extracellular space] <-> L-alanine [cytosol] + proton [cytosol]
   Genes: ERR1203958.contigs.RAST.CDS.3057

15. arbutin transport via PEP:Pyr PTS
   Arbutin [extracellular space] + Phosphoenolpyruvate [cytosol] -> Arbutin 6-phosphate [cytosol] + Pyruvate [cytosol]
   Genes: unknown gene and ERR1203958.contigs.RAST.CDS.1469 and unknown genes

16. L-arabinose transport via ABC system, EC 3.6.3.17
   L-arabinose [extracellular space] + ATP [cytosol] + Water [cytosol] -> ADP [cytosol] + L-arabinose [cytosol] + proton [cytosol] + hydrogenphosphate [cytosol]
   Genes: ((ERR1203958.contigs.RAST.CDS.1543 or ERR1203958.contigs.RAST.CDS.2575 or ERR1203958.contigs.RAST.CDS.237) and (ERR1203958.contigs.RAST.CDS.2576 or ERR1203958.contigs.RAST.CDS.1542) and (ERR1203958.contigs.RAST.CDS.1544 or ERR1203958.contigs.RAST.CDS.2574)) or ERR1203958.contigs.RAST.CDS.2018 or unknown genes and ERR1203958.contigs.RAST.CDS.317)

17. L-asparagine reversible transport via proton symport
   L-asparagine [extracellular space] + proton [extracellular space] <-> L-asparagine [cytosol] + proton [cytosol]

18. L-aspartate reversible transport via proton symport
   L-aspartate [extracellular space] + proton [extracellular space] <-> L-aspartate [cytosol] + proton [cytosol]

19. Biotin transport via ABC system
   ATP [cytosol] + Biotin [extracellular space] + Water [cytosol] -> ADP [cytosol] + Biotin [cytosol] + proton [cytosol] + hydrogenphosphate [cytosol]
   Genes: ERR1203958.contigs.RAST.CDS.534 or ERR1203958.contigs.RAST.CDS.1068

20. Butyrate Transport via Proton Symport, Reversible
   Butyrate [extracellular space] + proton [extracellular space] <-> Butyrate [cytosol] + proton [cytosol]

21. Calcium transport via proton antiport, irreversible
   calcium(2+) [extracellular space] + proton [cytosol] -> calcium(2+) [cytosol] + proton [extracellular space]

22. Cob(1)alamin transport via ABC system, EC 3.6.3.33
   ATP [cytosol] + Cob(I)alamin [extracellular space] + Water [cytosol] -> ADP [cytosol] + Cob(I)alamin [cytosol] + proton [cytosol] + hydrogenphosphate [cytosol]
   Genes: ERR1203958.contigs.RAST.CDS.2867 and ERR1203958.contigs.RAST.CDS.2865 and unknown gene and ERR1203958.contigs.RAST.CDS.2866

23. Cob(II)alamin transport via ABC system
   ATP [cytosol] + Cob(II)alamin [extracellular space] + Water [cytosol] -> ADP [cytosol] + Cob(II)alamin [cytosol] + proton [cytosol] + hydrogenphosphate [cytosol]
   Genes: ERR1203958.contigs.RAST.CDS.2866 and ERR1203958.contigs.RAST.CDS.2865 and ERR1203958.contigs.RAST.CDS.2867

24. cadmium transport out via ABC system, EC 3.6.3.3, 3.6.3.46
   ATP [cytosol] + Cadmium [cytosol] + Water [cytosol] -> ADP [cytosol] + Cadmium [extracellular space] + proton [cytosol] + hydrogenphosphate [cytosol]
   Genes: ERR1203958.contigs.RAST.CDS.2836 or ERR1203958.contigs.RAST.CDS.252 or ERR1203958.contigs.RAST.CDS.2205

25. cellobiose transport via PEPPyr PTS
   cellobiose [extracellular space] + Phosphoenolpyruvate [cytosol] -> 6-Phospho-beta-D-glucosyl-(1,4)-D-glucose [cytosol] + Pyruvate [cytosol]
   Genes: (ERR1203958.contigs.RAST.CDS.231 and ERR1203958.contigs.RAST.CDS.230) or ERR1203958.contigs.RAST.CDS.229

26. L-cysteinylglycine transport via ABC system
   ATP [cytosol] + L-cysteinylglycine [extracellular space] + Water [cytosol] -> ADP [cytosol] + L-cysteinylglycine [cytosol] + proton [cytosol] + hydrogenphosphate [cytosol]
   Genes: ERR1203958.contigs.RAST.CDS.724 or ERR1203958.contigs.RAST.CDS.722 or ERR1203958.contigs.RAST.CDS.723 or ERR1203958.contigs.RAST.CDS.813 or (ERR1203958.contigs.RAST.CDS.2526 or ERR1203958.contigs.RAST.CDS.725)

27. CO2 Transporter via Diffusion
   Carbon dioxide [extracellular space] <-> Carbon dioxide [cytosol]

28. cobalt transport in/out via permease (no H+)
   Co2+ [cytosol] <-> Co2+ [extracellular space]
   Genes: ERR1203958.contigs.RAST.CDS.1423

29. L-cysteine reversible transport via proton symport
   L-cysteine [extracellular space] + proton [extracellular space] <-> L-cysteine [cytosol] + proton [cytosol]

30. D-Alanine Transport via Proton Symport
   D-alanine [extracellular space] + proton [extracellular space] <-> D-alanine [cytosol] + proton [cytosol]
   Genes: ERR1203958.contigs.RAST.CDS.3057

31. M-diaminopimelic acid ABC transport
   meso-2,6-Diaminoheptanedioate [extracellular space] + ATP [cytosol] + Water [cytosol] -> meso-2,6-Diaminoheptanedioate [cytosol] + ADP [cytosol] + proton [cytosol] + hydrogenphosphate [cytosol]

32. Fatty acid (dodecanoate) transport via facilitated irreversible diffusion
   laurate [extracellular space] <-> laurate [cytosol]

33. Deoxyribose transport via ABC system
   ATP [cytosol] + 2-deoxy-D-ribose [extracellular space] + Water [cytosol] -> ADP [cytosol] + 2-deoxy-D-ribose [cytosol] + proton [cytosol] + hydrogenphosphate [cytosol]
   Genes: ERR1203958.contigs.RAST.CDS.1088 and unknown gene and ERR1203958.contigs.RAST.CDS.1087 and unknown gene

34. iron (II) transport via ABC system
   ATP [cytosol] + Fe2+ [extracellular space] + Water [cytosol] -> ADP [cytosol] + Fe2+ [cytosol] + proton [cytosol] + hydrogenphosphate [cytosol]
   Genes: ERR1203958.contigs.RAST.CDS.599 or ERR1203958.contigs.RAST.CDS.3108

35. iron (III) transport via ABC system, EC 3.6.3.30
   ATP [cytosol] + Fe3+ [extracellular space] + Water [cytosol] -> ADP [cytosol] + Fe3+ [cytosol] + proton [cytosol] + hydrogenphosphate [cytosol]

36. Folate Transport via Proton Symport
   Folate [extracellular space] + proton [extracellular space] <-> Folate [cytosol] + proton [cytosol]

37. formate transport via diffusion
   Formate [extracellular space] <-> Formate [cytosol]

38. D-fructose transport via PEP:Pyr PTS
   D-Fructose [extracellular space] + Phosphoenolpyruvate [cytosol] -> D-Fructose 1-phosphate [cytosol] + Pyruvate [cytosol]
   Genes: ERR1203958.contigs.RAST.CDS.1682 and unknown gene and ERR1203958.contigs.RAST.CDS.1682 and ERR1203958.contigs.RAST.CDS.1469 and ERR1203958.contigs.RAST.CDS.1682

39. fumarate irreversible transport via symport
   Fumarate [extracellular space] + proton [extracellular space] -> Fumarate [cytosol] + proton [cytosol]

40. Galactitol transport via PEP:Pyr PTS
   galactitol [extracellular space] + Phosphoenolpyruvate [cytosol] -> Galactitol 1-phosphate [cytosol] + Pyruvate [cytosol]
   Genes: ERR1203958.contigs.RAST.CDS.1469 and unknown genes

41. D-galactose transport via ABC system, EC 3.6.3.17
   ATP [cytosol] + D-Galactose [extracellular space] + Water [cytosol] -> ADP [cytosol] + D-Galactose [cytosol] + proton [cytosol] + hydrogenphosphate [cytosol]
   Genes: ERR1203958.contigs.RAST.CDS.1535 and ERR1203958.contigs.RAST.CDS.1536 and ERR1203958.contigs.RAST.CDS.1540

42. D-glucosamine transport via PEP:Pyr PTS
   D-Glucosamine [extracellular space] + Phosphoenolpyruvate [cytosol] -> D-Glucosamine 6-phosphate [cytosol] + Pyruvate [cytosol]
   Genes: unknown gene and ERR1203958.contigs.RAST.CDS.1469

43. D-glucose transport via ABC system, EC 3.6.3.17
   ATP [cytosol] + D-glucose [extracellular space] + Water [cytosol] -> ADP [cytosol] + D-glucose [cytosol] + proton [cytosol] + hydrogenphosphate [cytosol]
   Genes: ((ERR1203958.contigs.RAST.CDS.1543 or ERR1203958.contigs.RAST.CDS.237 or ERR1203958.contigs.RAST.CDS.2575) and (ERR1203958.contigs.RAST.CDS.1542 or ERR1203958.contigs.RAST.CDS.2576) and (ERR1203958.contigs.RAST.CDS.1544 or ERR1203958.contigs.RAST.CDS.2574)) or ERR1203958.contigs.RAST.CDS.2018

44. D-glucose transport via PEP:Pyr PTS
   D-glucose [extracellular space] + Phosphoenolpyruvate [cytosol] -> D-Glucose 6-phosphate [cytosol] + Pyruvate [cytosol]
   Genes: (ERR1203958.contigs.RAST.CDS.937 and unknown genes and ERR1203958.contigs.RAST.CDS.937 and ERR1203958.contigs.RAST.CDS.1469) or ((ERR1203958.contigs.RAST.CDS.3050 or ERR1203958.contigs.RAST.CDS.1051) and (ERR1203958.contigs.RAST.CDS.1051 or ERR1203958.contigs.RAST.CDS.3050))

45. L-glutamine reversible transport via proton symport
   L-glutamine [extracellular space] + proton [extracellular space] <-> L-glutamine [cytosol] + proton [cytosol]

46. L-glutamate transport via proton symport, reversible
   L-glutamate [extracellular space] + proton [extracellular space] <-> L-glutamate [cytosol] + proton [cytosol]

47. Glycyl-L-asparagine transport via ABC system
   ATP [cytosol] + Glycyl-L-asparagine [extracellular space] + Water [cytosol] -> ADP [cytosol] + Glycyl-L-asparagine [cytosol] + proton [cytosol] + hydrogenphosphate [cytosol]
   Genes: ERR1203958.contigs.RAST.CDS.724 or ERR1203958.contigs.RAST.CDS.722 or ERR1203958.contigs.RAST.CDS.723 or ERR1203958.contigs.RAST.CDS.813 or (ERR1203958.contigs.RAST.CDS.2526 or ERR1203958.contigs.RAST.CDS.725)

48. Glycyl-L-aspartate transport via ABC system
   ATP [cytosol] + Glycyl-L-aspartate [extracellular space] + Water [cytosol] -> ADP [cytosol] + Glycyl-L-aspartate [cytosol] + proton [cytosol] + hydrogenphosphate [cytosol]
   Genes: ERR1203958.contigs.RAST.CDS.724 or ERR1203958.contigs.RAST.CDS.722 or ERR1203958.contigs.RAST.CDS.723 or ERR1203958.contigs.RAST.CDS.813 or (ERR1203958.contigs.RAST.CDS.2526 or ERR1203958.contigs.RAST.CDS.725)

49. sn-Glycerol 3-phosphate transport via ABC system, EC 3.6.3.20
   ATP [cytosol] + Glycerol 3-phosphate [extracellular space] + Water [cytosol] -> ADP [cytosol] + Glycerol 3-phosphate [cytosol] + proton [cytosol] + hydrogenphosphate [cytosol]
   Genes: ERR1203958.contigs.RAST.CDS.1552

50. Gly-Cys ABC transporter
   ATP [cytosol] + Gly-Cys [extracellular space] + Water [cytosol] -> ADP [cytosol] + Gly-Cys [cytosol] + proton [cytosol] + hydrogenphosphate [cytosol]
   Genes: ERR1203958.contigs.RAST.CDS.724 or ERR1203958.contigs.RAST.CDS.722 or ERR1203958.contigs.RAST.CDS.723 or ERR1203958.contigs.RAST.CDS.813 or (ERR1203958.contigs.RAST.CDS.725 or ERR1203958.contigs.RAST.CDS.2526)

51. Glycyl-L-glutamine transport via ABC system
   ATP [cytosol] + Glycyl-L-glutamine [extracellular space] + Water [cytosol] -> ADP [cytosol] + Glycyl-L-glutamine [cytosol] + proton [cytosol] + hydrogenphosphate [cytosol]
   Genes: ERR1203958.contigs.RAST.CDS.724 or ERR1203958.contigs.RAST.CDS.722 or ERR1203958.contigs.RAST.CDS.723 or ERR1203958.contigs.RAST.CDS.813 or (ERR1203958.contigs.RAST.CDS.725 or ERR1203958.contigs.RAST.CDS.2526)

52. Glycyl-L-glutamate transport via ABC system
   ATP [cytosol] + Glycyl-L-glutamate [extracellular space] + Water [cytosol] -> ADP [cytosol] + Glycyl-L-glutamate [cytosol] + proton [cytosol] + hydrogenphosphate [cytosol]
   Genes: ERR1203958.contigs.RAST.CDS.724 or ERR1203958.contigs.RAST.CDS.722 or ERR1203958.contigs.RAST.CDS.723 or ERR1203958.contigs.RAST.CDS.813 or (ERR1203958.contigs.RAST.CDS.2526 or ERR1203958.contigs.RAST.CDS.725)

53. Transport of Glycylleucine by the Apical Pept1 Amino Acid Transporters
   Glycylleucine [extracellular space] + proton [extracellular space] -> Glycylleucine [cytosol] + proton [cytosol]
   Genes: ERR1203958.contigs.RAST.CDS.724 or ERR1203958.contigs.RAST.CDS.722 or ERR1203958.contigs.RAST.CDS.723 or ERR1203958.contigs.RAST.CDS.813 or (ERR1203958.contigs.RAST.CDS.725 or ERR1203958.contigs.RAST.CDS.2526)

54. Glycyl-L-methionine transport via ABC system
   ATP [cytosol] + Glycyl-L-methionine [extracellular space] + Water [cytosol] -> ADP [cytosol] + Glycyl-L-methionine [cytosol] + proton [cytosol] + hydrogenphosphate [cytosol]
   Genes: ERR1203958.contigs.RAST.CDS.724 or ERR1203958.contigs.RAST.CDS.722 or ERR1203958.contigs.RAST.CDS.723 or ERR1203958.contigs.RAST.CDS.813 or (ERR1203958.contigs.RAST.CDS.725 or ERR1203958.contigs.RAST.CDS.2526)

55. Glycyl-L-phenylalanine transport via ABC system
   ATP [cytosol] + Glycylphenylalanine [extracellular space] + Water [cytosol] -> ADP [cytosol] + Glycylphenylalanine [cytosol] + proton [cytosol] + hydrogenphosphate [cytosol]
   Genes: ERR1203958.contigs.RAST.CDS.724 or ERR1203958.contigs.RAST.CDS.722 or ERR1203958.contigs.RAST.CDS.723 or ERR1203958.contigs.RAST.CDS.813 or (ERR1203958.contigs.RAST.CDS.2526 or ERR1203958.contigs.RAST.CDS.725)

56. Glycyl-L-proline transport via ABC system
   ATP [cytosol] + Glycylproline [extracellular space] + Water [cytosol] -> ADP [cytosol] + Glycylproline [cytosol] + proton [cytosol] + hydrogenphosphate [cytosol]
   Genes: ERR1203958.contigs.RAST.CDS.724 or ERR1203958.contigs.RAST.CDS.722 or ERR1203958.contigs.RAST.CDS.723 or ERR1203958.contigs.RAST.CDS.813 or (ERR1203958.contigs.RAST.CDS.725 or ERR1203958.contigs.RAST.CDS.2526)

57. Glycyl-L-tyrosine transport via ABC system
   ATP [cytosol] + Glycyl-L-tyrosine [extracellular space] + Water [cytosol] -> ADP [cytosol] + Glycyl-L-tyrosine [cytosol] + proton [cytosol] + hydrogenphosphate [cytosol]
   Genes: ERR1203958.contigs.RAST.CDS.724 or ERR1203958.contigs.RAST.CDS.722 or ERR1203958.contigs.RAST.CDS.723 or ERR1203958.contigs.RAST.CDS.813 or (ERR1203958.contigs.RAST.CDS.2526 or ERR1203958.contigs.RAST.CDS.725)

58. glycine transport in via proton symport
   Glycine [extracellular space] + proton [extracellular space] -> Glycine [cytosol] + proton [cytosol]

59. glycine reversible transport via sodium symport
   Glycine [extracellular space] + Sodium [extracellular space] <-> Glycine [cytosol] + Sodium [cytosol]
   Genes: ERR1203958.contigs.RAST.CDS.406

60. guanine transport in via proton symport
   Guanine [extracellular space] + proton [extracellular space] -> Guanine [cytosol] + proton [cytosol]

61. H2O Transport via Diffusion
   Water [extracellular space] <-> Water [cytosol]

62. hydrogen transport
   Hydrogen [cytosol] <-> Hydrogen [extracellular space]

63. Heme transport via ABC system, EC 3.6.3.41
   ATP [cytosol] + Water [cytosol] + Protoheme [extracellular space] -> ADP [cytosol] + proton [cytosol] + Protoheme [cytosol] + hydrogenphosphate [cytosol]

64. Mercury (Hg+2) ABC transporter
   ATP [cytosol] + Water [cytosol] + Hg2+ [cytosol] -> ADP [cytosol] + proton [cytosol] + Hg2+ [extracellular space] + hydrogenphosphate [cytosol]
   Genes: ERR1203958.contigs.RAST.CDS.2205 or ERR1203958.contigs.RAST.CDS.252 or ERR1203958.contigs.RAST.CDS.2836

65. L-histidine reversible transport via proton symport
   proton [extracellular space] + L-histidine [extracellular space] <-> proton [cytosol] + L-histidine [cytosol]

66. Hypoxanthine Transport
   Hypoxanthine [extracellular space] <-> Hypoxanthine [cytosol]
   Genes: ERR1203958.contigs.RAST.CDS.2267

67. L-isoleucine reversible transport via proton symport
   proton [extracellular space] + L-isoleucine [extracellular space] <-> proton [cytosol] + L-isoleucine [cytosol]

68. Inulin import through ABC transport system
   ATP [cytosol] + Water [cytosol] + Chicory inulin [extracellular space] -> ADP [cytosol] + proton [cytosol] + Chicory inulin [cytosol] + hydrogenphosphate [cytosol]

69. lactose transport via ABC system (import)
   ATP [cytosol] + Water [cytosol] + Lactose [extracellular space] -> ADP [cytosol] + proton [cytosol] + Lactose [cytosol] + hydrogenphosphate [cytosol]
   Genes: (ERR1203958.contigs.RAST.CDS.768 or ERR1203958.contigs.RAST.CDS.779) and ERR1203958.contigs.RAST.CDS.778 and unknown gene

70. L-leucine reversible transport via proton symport
   proton [extracellular space] + L-leucine [extracellular space] <-> proton [cytosol] + L-leucine [cytosol]

71. L-lysine reversible transport via proton symport
   proton [extracellular space] + L-lysine [extracellular space] <-> proton [cytosol] + L-lysine [cytosol]

72. L-Lactate Reversible Transport via Proton Symport
   proton [extracellular space] + L-lactate [extracellular space] <-> proton [cytosol] + L-lactate [cytosol]

73. maltohexaose transport via ABC system
   ATP [cytosol] + Water [cytosol] + Maltohexaose [extracellular space] -> ADP [cytosol] + proton [cytosol] + Maltohexaose [cytosol] + hydrogenphosphate [cytosol]
   Genes: (ERR1203958.contigs.RAST.CDS.1591 or ERR1203958.contigs.RAST.CDS.398) or (ERR1203958.contigs.RAST.CDS.399 or ERR1203958.contigs.RAST.CDS.1592) or (ERR1203958.contigs.RAST.CDS.60 or ERR1203958.contigs.RAST.CDS.3254 or ERR1203958.contigs.RAST.CDS.59 or ERR1203958.contigs.RAST.CDS.1590)

74. Maltotriose transport via ABC system, EC 3.6.3
   ATP [cytosol] + Water [cytosol] + maltotriose [extracellular space] -> ADP [cytosol] + proton [cytosol] + maltotriose [cytosol] + hydrogenphosphate [cytosol]
   Genes: (ERR1203958.contigs.RAST.CDS.398 or ERR1203958.contigs.RAST.CDS.1591) and (ERR1203958.contigs.RAST.CDS.399 or ERR1203958.contigs.RAST.CDS.1592) and unknown gene and (ERR1203958.contigs.RAST.CDS.1590 or ERR1203958.contigs.RAST.CDS.59 or ERR1203958.contigs.RAST.CDS.60 or ERR1203958.contigs.RAST.CDS.3254)

75. maltose transport via ABC system, EC 3.6.3.19
   ATP [cytosol] + Water [cytosol] + Maltose [extracellular space] -> ADP [cytosol] + proton [cytosol] + Maltose [cytosol] + hydrogenphosphate [cytosol]
   Genes: ((ERR1203958.contigs.RAST.CDS.1544 or ERR1203958.contigs.RAST.CDS.2574) and (ERR1203958.contigs.RAST.CDS.2576 or ERR1203958.contigs.RAST.CDS.1542) and (ERR1203958.contigs.RAST.CDS.2575 or ERR1203958.contigs.RAST.CDS.237 or ERR1203958.contigs.RAST.CDS.1543)) or ERR1203958.contigs.RAST.CDS.2018 or (ERR1203958.contigs.RAST.CDS.778 and (ERR1203958.contigs.RAST.CDS.768 or ERR1203958.contigs.RAST.CDS.779) and unknown gene) or ((ERR1203958.contigs.RAST.CDS.399 or ERR1203958.contigs.RAST.CDS.1592) and (ERR1203958.contigs.RAST.CDS.1591 or ERR1203958.contigs.RAST.CDS.398) and (ERR1203958.contigs.RAST.CDS.60 or ERR1203958.contigs.RAST.CDS.3254 or ERR1203958.contigs.RAST.CDS.1590 or ERR1203958.contigs.RAST.CDS.59))

76. maltose transport via PEP:Pyr PTS
   Maltose [extracellular space] + Phosphoenolpyruvate [cytosol] -> Maltose 6-phosphate [cytosol] + Pyruvate [cytosol]
   Genes: (ERR1203958.contigs.RAST.CDS.1051 or ERR1203958.contigs.RAST.CDS.3050) and (ERR1203958.contigs.RAST.CDS.3050 or ERR1203958.contigs.RAST.CDS.1051) and unknown gene and ERR1203958.contigs.RAST.CDS.1469

77. mannotriose transport via ABC transporter
   ATP [cytosol] + Water [cytosol] + mannotriose (beta-1,4) [extracellular space] -> ADP [cytosol] + proton [cytosol] + mannotriose (beta-1,4) [cytosol] + hydrogenphosphate [cytosol]

78. D-mannose transport via PEP:Pyr PTS
   D-Mannose [extracellular space] + Phosphoenolpyruvate [cytosol] -> D-Mannose 6-phosphate [cytosol] + Pyruvate [cytosol]
   Genes: ERR1203958.contigs.RAST.CDS.1132 or (unknown gene and ERR1203958.contigs.RAST.CDS.1135 and ERR1203958.contigs.RAST.CDS.1134 and ERR1203958.contigs.RAST.CDS.1469 and ERR1203958.contigs.RAST.CDS.1133)

79. melibiose transport via ABC system (import)
   ATP [cytosol] + Water [cytosol] + Melibiose [extracellular space] -> ADP [cytosol] + proton [cytosol] + Melibiose [cytosol] + hydrogenphosphate [cytosol]

80. Melibiose transport in via symport, reversible
   proton [extracellular space] + Melibiose [extracellular space] <-> proton [cytosol] + Melibiose [cytosol]
   Genes: ERR1203958.contigs.RAST.CDS.585

81. L-methionyl-L-alanine transport via ABC system
   ATP [cytosol] + Water [cytosol] + L-methionyl-L-alanine [extracellular space] -> ADP [cytosol] + proton [cytosol] + L-methionyl-L-alanine [cytosol] + hydrogenphosphate [cytosol]
   Genes: ERR1203958.contigs.RAST.CDS.724 or ERR1203958.contigs.RAST.CDS.722 or ERR1203958.contigs.RAST.CDS.723 or ERR1203958.contigs.RAST.CDS.813 or (ERR1203958.contigs.RAST.CDS.725 or ERR1203958.contigs.RAST.CDS.2526)

82. L-methionine reversible transport via proton symport
   proton [extracellular space] + L-methionine [extracellular space] <-> proton [cytosol] + L-methionine [cytosol]

83. Menaquinone secretion (menaquinone 7)
   Menaquinone 7 [extracellular space] -> Menaquinone 7 [cytosol]

84. mannitol transport via PEP:Pyr PTS
   D-Mannitol [extracellular space] + Phosphoenolpyruvate [cytosol] -> D-Mannitol 1-phosphate [cytosol] + Pyruvate [cytosol]
   Genes: unknown genes and ERR1203958.contigs.RAST.CDS.1469 and unknown genes

85. manganese transport in via proton symport
   proton [extracellular space] + Mn2+ [extracellular space] -> proton [cytosol] + Mn2+ [cytosol]

86. Nicotinic acid transport by proton symport reversible
   proton [cytosol] + Nicotinate [cytosol] <-> proton [extracellular space] + Nicotinate [extracellular space]

87. Sodium Proton Antiporter (H:Na Is 1:1)
   proton [extracellular space] + Sodium [cytosol] <-> proton [cytosol] + Sodium [extracellular space]
   Genes: ERR1203958.contigs.RAST.CDS.634 or (unknown gene and ERR1203958.contigs.RAST.CDS.634)

88. Transport of Ammonium ion, EC 3.2.1.18
   Ammonium [extracellular space] <-> Ammonium [cytosol]

89. O2 transport in via diffusion
   O2 [extracellular space] -> O2 [cytosol]

90. Octadecanoate transport via proton symport
   proton [extracellular space] + octadecanoate (n-C18:0) [extracellular space] -> proton [cytosol] + octadecanoate (n-C18:0) [cytosol]

91. Lead (Pb+2) ABC transporter
   ATP [cytosol] + Water [cytosol] + Lead [cytosol] -> ADP [cytosol] + proton [cytosol] + Lead [extracellular space] + hydrogenphosphate [cytosol]
   Genes: ERR1203958.contigs.RAST.CDS.2836 or ERR1203958.contigs.RAST.CDS.252 or ERR1203958.contigs.RAST.CDS.2205

92. L-phenylalanine reversible transport via proton symport
   proton [extracellular space] + L-phenylalanine [extracellular space] <-> proton [cytosol] + L-phenylalanine [cytosol]

93. phosphate transport via ABC system, EC 3.6.3.27
   ATP [cytosol] + Water [cytosol] + hydrogenphosphate [extracellular space] -> ADP [cytosol] + proton [cytosol] + 2 hydrogenphosphate [cytosol]
   Genes: ERR1203958.contigs.RAST.CDS.2195 and ERR1203958.contigs.RAST.CDS.2186 and ERR1203958.contigs.RAST.CDS.2196 and ERR1203958.contigs.RAST.CDS.2197

94. PIt7ir
   3 Sodium [extracellular space] + hydrogenphosphate [extracellular space] -> 3 Sodium [cytosol] + hydrogenphosphate [cytosol]
   Genes: ERR1203958.contigs.RAST.CDS.2753

95. Pantothenate transport via ECF transporter
   ATP [cytosol] + Water [cytosol] + (R)-Pantothenate [extracellular space] -> ADP [cytosol] + proton [cytosol] + hydrogenphosphate [cytosol] + (R)-Pantothenate [cytosol]

96. proline transporter
   Sodium [extracellular space] + L-proline [extracellular space] <-> Sodium [cytosol] + L-proline [cytosol]
   Genes: ERR1203958.contigs.RAST.CDS.2319

97. Putrescine-ABC transport, EC 3.6.3.31
   ATP [cytosol] + Water [cytosol] + Putrescine [extracellular space] -> ADP [cytosol] + proton [cytosol] + hydrogenphosphate [cytosol] + Putrescine [cytosol]
   Genes: ERR1203958.contigs.RAST.CDS.1911 and unknown gene and ERR1203958.contigs.RAST.CDS.1910 and ERR1203958.contigs.RAST.CDS.1912 and unknown genes

98. Pyridoxal transport via ECF transporter
   ATP [cytosol] + Water [cytosol] + Pyridoxal [extracellular space] -> ADP [cytosol] + proton [cytosol] + hydrogenphosphate [cytosol] + Pyridoxal [cytosol]

99. raffinose transport via ABC system (import)
   ATP [cytosol] + Water [cytosol] + Raffinose [extracellular space] -> ADP [cytosol] + proton [cytosol] + hydrogenphosphate [cytosol] + Raffinose [cytosol]

100. riboflavin transport in via proton symport reversible
   proton [extracellular space] + Riboflavin [extracellular space] <-> proton [cytosol] + Riboflavin [cytosol]
   Genes: ERR1203958.contigs.RAST.CDS.2679

101. salicin transport via PEP:Pyr PTS
   Phosphoenolpyruvate [cytosol] + Salicin [extracellular space] -> Pyruvate [cytosol] + Salicin 6-phosphate [cytosol]
   Genes: unknown genes and ERR1203958.contigs.RAST.CDS.1469 and unknown gene

102. D sorbitol transport via PEPPyr PTS
   Phosphoenolpyruvate [cytosol] + D-glucitol [extracellular space] -> Pyruvate [cytosol] + D-Sorbitol 6-phosphate [cytosol]
   Genes: unknown genes and ERR1203958.contigs.RAST.CDS.1469

103. L-serine reversible transport via proton symport
   proton [extracellular space] + L-serine [extracellular space] <-> proton [cytosol] + L-serine [cytosol]

104. spermidine transport via ABC system, EC 3.6.3.31
   ATP [cytosol] + Water [cytosol] + Spermidine [extracellular space] -> ADP [cytosol] + proton [cytosol] + hydrogenphosphate [cytosol] + Spermidine [cytosol]
   Genes: ERR1203958.contigs.RAST.CDS.1910 and ERR1203958.contigs.RAST.CDS.1912 and unknown gene and ERR1203958.contigs.RAST.CDS.1911 and unknown genes

105. stachyose transport via ABC system (import)
   ATP [cytosol] + Water [cytosol] + Stachyose [extracellular space] -> ADP [cytosol] + proton [cytosol] + hydrogenphosphate [cytosol] + Stachyose [cytosol]

106. succinate transport via proton symport
   proton [extracellular space] + Succinate [extracellular space] <-> proton [cytosol] + Succinate [cytosol]

107. sucrose transport via PEP:Pyr PTS, EC 2.7.1.69
   Phosphoenolpyruvate [cytosol] + Sucrose [extracellular space] -> Pyruvate [cytosol] + Sucrose 6-phosphate [cytosol]
   Genes: unknown genes and ERR1203958.contigs.RAST.CDS.1469 and unknown gene

108. sulfate transport via ABC system, EC 3.6.3.25
   ATP [cytosol] + Water [cytosol] + sulfate [extracellular space] -> ADP [cytosol] + proton [cytosol] + hydrogenphosphate [cytosol] + sulfate [cytosol]
   Genes: ERR1203958.contigs.RAST.CDS.637 and unknown gene and ERR1203958.contigs.RAST.CDS.640 and ERR1203958.contigs.RAST.CDS.638

109. Thiamine Transport in via Proton Antiport
   proton [cytosol] + Thiamin [extracellular space] <-> proton [extracellular space] + Thiamin [cytosol]

110. L-threonine reversible transport via proton symport
   proton [extracellular space] + L-threonine [extracellular space] <-> proton [cytosol] + L-threonine [cytosol]

111. trehalose transport via PEP:Pyr PTS, EC 2.7.1.69
   Phosphoenolpyruvate [cytosol] + Trehalose [extracellular space] -> Pyruvate [cytosol] + alpha,alpha-Trehalose 6-phosphate [cytosol]
   Genes: unknown genes and ERR1203958.contigs.RAST.CDS.1469

112. L-tryptophan reversible transport via proton symport
   proton [extracellular space] + L-tryptophan [extracellular space] <-> proton [cytosol] + L-tryptophan [cytosol]

113. thiosulfate transport via ABC system, EC 3.6.3.25
   ATP [cytosol] + Water [cytosol] + thiosulfate(2-) [extracellular space] -> ADP [cytosol] + proton [cytosol] + hydrogenphosphate [cytosol] + thiosulfate(2-) [cytosol]
   Genes: ERR1203958.contigs.RAST.CDS.640

114. Tetradecanoate transport via proton symport
   proton [extracellular space] + tetradecanoate (n-C14:0) [extracellular space] -> proton [cytosol] + tetradecanoate (n-C14:0) [cytosol]

115. L-tyrosine reversible transport via proton symport
   proton [extracellular space] + L-tyrosine [extracellular space] <-> proton [cytosol] + L-tyrosine [cytosol]

116. uracil transport in via proton symport
   proton [extracellular space] + uracil [extracellular space] -> proton [cytosol] + uracil [cytosol]
   Genes: ERR1203958.contigs.RAST.CDS.1375

117. L-valine reversible transport via proton symport
   proton [extracellular space] + L-valine [extracellular space] <-> proton [cytosol] + L-valine [cytosol]

118. xanthine transport in via proton symport
   proton [extracellular space] + Xanthine [extracellular space] -> proton [cytosol] + Xanthine [cytosol]
   Genes: ERR1203958.contigs.RAST.CDS.524

119. Xylotetraose transport via ABC system
   ATP [cytosol] + Water [cytosol] + Xylooligosaccharide, xylotetraose [extracellular space] -> ADP [cytosol] + proton [cytosol] + hydrogenphosphate [cytosol] + Xylooligosaccharide, xylotetraose [cytosol]

120. D-Xylose Reversible Transport
   aldehydo-D-xylose [extracellular space] <-> aldehydo-D-xylose [cytosol]
   Genes: ERR1203958.contigs.RAST.CDS.2949 or ERR1203958.contigs.RAST.CDS.2960

121. zinc transport via ABC system, EC 3.6.3.5
   ATP [cytosol] + Water [cytosol] + Zinc [extracellular space] -> ADP [cytosol] + proton [cytosol] + hydrogenphosphate [cytosol] + Zinc [cytosol]
   Genes: unknown gene and ERR1203958.contigs.RAST.CDS.737 and unknown gene

122. Major Facilitator (Mfs) Tcdb:2.A.18.6.3
   L-glutamate [extracellular space] + Sodium [extracellular space] -> L-glutamate [cytosol] + Sodium [cytosol]
   Genes: ERR1203958.contigs.RAST.CDS.3238

123. Y+Lat2 Utilized Transport
   L-arginine [extracellular space] + Ornithine [cytosol] <-> L-arginine [cytosol] + Ornithine [extracellular space]
   Genes: ERR1203958.contigs.RAST.CDS.3129 or ERR1203958.contigs.RAST.CDS.1898

124. Major Facilitator(MFS) TCDB:2.A.1.14.6
   Chloride [extracellular space] <-> Chloride [cytosol]

125. Copper transport via ABC system, EC 3.6.3.4
   ATP [cytosol] + Cu2+ [extracellular space] + Water [cytosol] -> ADP [cytosol] + Cu2+ [cytosol] + proton [cytosol] + hydrogenphosphate [cytosol]
   Genes: ERR1203958.contigs.RAST.CDS.2205 or ERR1203958.contigs.RAST.CDS.252 or ERR1203958.contigs.RAST.CDS.2836

126. Copper export via ATPase, EC 3.6.3, 3.6.3.4
   ATP [cytosol] + Cu2+ [cytosol] + Water [cytosol] -> ADP [cytosol] + Cu2+ [extracellular space] + proton [cytosol] + hydrogenphosphate [cytosol]
   Genes: ERR1203958.contigs.RAST.CDS.2836 or ERR1203958.contigs.RAST.CDS.2205 or ERR1203958.contigs.RAST.CDS.252

127. potassium transport via uniport reversible (facilitated diffusion)
   potassium [extracellular space] <-> potassium [cytosol]

128. potassium proton antiporter irreversible
   proton [extracellular space] + potassium [cytosol] -> proton [cytosol] + potassium [extracellular space]
   Genes: (ERR1203958.contigs.RAST.CDS.552 or ERR1203958.contigs.RAST.CDS.1894) or (ERR1203958.contigs.RAST.CDS.553 or ERR1203958.contigs.RAST.CDS.1893)

129. magnesium transport via ABC system, EC 3.6.3.2
   ATP [cytosol] + Water [cytosol] + magnesium [extracellular space] -> ADP [cytosol] + proton [cytosol] + magnesium [cytosol] + hydrogenphosphate [cytosol]

130. magnesium transport in/out via permease (no H+)
   magnesium [cytosol] <-> magnesium [extracellular space]
   Genes: ERR1203958.contigs.RAST.CDS.1423

131. D-ribose transport out via ABC system
   ATP [cytosol] + Water [cytosol] + D-ribose [cytosol] -> ADP [cytosol] + proton [cytosol] + hydrogenphosphate [cytosol] + D-ribose [extracellular space]
   Genes: ERR1203958.contigs.RAST.CDS.1087 and unknown genes and ERR1203958.contigs.RAST.CDS.1088

132. D-ribose transport via ABC system, EC 3.6.3.17
   ATP [cytosol] + Water [cytosol] + D-ribose [extracellular space] -> ADP [cytosol] + proton [cytosol] + hydrogenphosphate [cytosol] + D-ribose [cytosol]
   Genes: ERR1203958.contigs.RAST.CDS.1088 and ERR1203958.contigs.RAST.CDS.1087 and unknown genes

Genes: ERR1203958.contigs.RAST.CDS.1469, ERR1203958.contigs.RAST.CDS.938, ERR1203958.contigs.RAST.CDS.2866, ERR1203958.contigs.RAST.CDS.2867, ERR1203958.contigs.RAST.CDS.2865, ERR1203958.contigs.RAST.CDS.724, ERR1203958.contigs.RAST.CDS.722, ERR1203958.contigs.RAST.CDS.723, ERR1203958.contigs.RAST.CDS.813, ERR1203958.contigs.RAST.CDS.725, ERR1203958.contigs.RAST.CDS.2526, ERR1203958.contigs.RAST.CDS.3057, ERR1203958.contigs.RAST.CDS.1543, ERR1203958.contigs.RAST.CDS.2575, ERR1203958.contigs.RAST.CDS.237, ERR1203958.contigs.RAST.CDS.2576, ERR1203958.contigs.RAST.CDS.1542, ERR1203958.contigs.RAST.CDS.1544, ERR1203958.contigs.RAST.CDS.2574, ERR1203958.contigs.RAST.CDS.2018, ERR1203958.contigs.RAST.CDS.317, ERR1203958.contigs.RAST.CDS.534, ERR1203958.contigs.RAST.CDS.1068, ERR1203958.contigs.RAST.CDS.2836, ERR1203958.contigs.RAST.CDS.252, ERR1203958.contigs.RAST.CDS.2205, ERR1203958.contigs.RAST.CDS.231, ERR1203958.contigs.RAST.CDS.230, ERR1203958.contigs.RAST.CDS.229, ERR1203958.contigs.RAST.CDS.1423, ERR1203958.contigs.RAST.CDS.1088, ERR1203958.contigs.RAST.CDS.1087, ERR1203958.contigs.RAST.CDS.599, ERR1203958.contigs.RAST.CDS.3108, ERR1203958.contigs.RAST.CDS.1682, ERR1203958.contigs.RAST.CDS.1535, ERR1203958.contigs.RAST.CDS.1536, ERR1203958.contigs.RAST.CDS.1540, ERR1203958.contigs.RAST.CDS.937, ERR1203958.contigs.RAST.CDS.3050, ERR1203958.contigs.RAST.CDS.1051, ERR1203958.contigs.RAST.CDS.1552, ERR1203958.contigs.RAST.CDS.406, ERR1203958.contigs.RAST.CDS.2267, ERR1203958.contigs.RAST.CDS.552, ERR1203958.contigs.RAST.CDS.1894, ERR1203958.contigs.RAST.CDS.553, ERR1203958.contigs.RAST.CDS.1893, ERR1203958.contigs.RAST.CDS.768, ERR1203958.contigs.RAST.CDS.779, ERR1203958.contigs.RAST.CDS.778, ERR1203958.contigs.RAST.CDS.1591, ERR1203958.contigs.RAST.CDS.398, ERR1203958.contigs.RAST.CDS.399, ERR1203958.contigs.RAST.CDS.1592, ERR1203958.contigs.RAST.CDS.60, ERR1203958.contigs.RAST.CDS.3254, ERR1203958.contigs.RAST.CDS.59, ERR1203958.contigs.RAST.CDS.1590, ERR1203958.contigs.RAST.CDS.1132, ERR1203958.contigs.RAST.CDS.1135, ERR1203958.contigs.RAST.CDS.1134, ERR1203958.contigs.RAST.CDS.1133, ERR1203958.contigs.RAST.CDS.585, ERR1203958.contigs.RAST.CDS.634, ERR1203958.contigs.RAST.CDS.2195, ERR1203958.contigs.RAST.CDS.2186, ERR1203958.contigs.RAST.CDS.2196, ERR1203958.contigs.RAST.CDS.2197, ERR1203958.contigs.RAST.CDS.2753, ERR1203958.contigs.RAST.CDS.2319, ERR1203958.contigs.RAST.CDS.1911, ERR1203958.contigs.RAST.CDS.1910, ERR1203958.contigs.RAST.CDS.1912, ERR1203958.contigs.RAST.CDS.2679, ERR1203958.contigs.RAST.CDS.637, ERR1203958.contigs.RAST.CDS.640, ERR1203958.contigs.RAST.CDS.638, ERR1203958.contigs.RAST.CDS.1375, ERR1203958.contigs.RAST.CDS.524, ERR1203958.contigs.RAST.CDS.2949, ERR1203958.contigs.RAST.CDS.2960, ERR1203958.contigs.RAST.CDS.737, ERR1203958.contigs.RAST.CDS.3238, ERR1203958.contigs.RAST.CDS.3129, ERR1203958.contigs.RAST.CDS.1898

Subsystem: Transport, extracellular